Lipopolysaccharide biosynthesis in Synechocystis sp. PCC 6803
Subsystem of Synechocystis sp. PCC 6803 (matthiaskoenig/cy3sbml), a genome-scale metabolic model of Synechocystis sp. PCC 6803. It holds 5 reactions and 4 genes.

1. UDP-N-acetylglucosamine acyltransferase, EC 2.3.1.129
   (R)-3-Hydroxytetradecanoyl-[acyl-carrier protein] + UDP-N-acetyl-D-glucosamine <=> Acyl carrier protein + UDP-3-O-(3-hydroxytetradecanoyl)-N-acetylglucosamine  (cytosol)
   Genes: lpxA

2. UDP-3-O-acetylglucosamine deacetylase, EC 3.5.1.108
   H2O + UDP-3-O-(3-hydroxytetradecanoyl)-N-acetylglucosamine => Acetate + UDP-3-O-(3-hydroxytetradecanoyl)-D-glucosamine  (cytosol)
   Genes: lpxC

3. UDP-3-O-(3-hydroxymyristoyl)glucosamine acyltransferase, EC 2.3.1.191
   (R)-3-Hydroxytetradecanoyl-[acyl-carrier protein] + UDP-3-O-(3-hydroxytetradecanoyl)-D-glucosamine => Acyl carrier protein + H+ + UDP-2,3-bis(3-hydroxytetradecanoyl)glucosamine  (cytosol)
   Genes: lpxD

4. Lipid A disaccaride synthase, EC 2.4.1.182
   2,3-Bis(3-hydroxytetradecanoyl)-beta-D-glucosaminyl 1-phosphate + UDP-2,3-bis(3-hydroxytetradecanoyl)glucosamine => H+ + Lipid A Disaccharide + UDP  (cytosol)
   Genes: lpxB

5. UDP-sugar hydrolase, EC 3.6.1.54
   H2O + UDP-2,3-bis(3-hydroxytetradecanoyl)glucosamine => 2 H+ + 2,3-Bis(3-hydroxytetradecanoyl)-beta-D-glucosaminyl 1-phosphate + UMP  (cytosol)

Genes: lpxB, lpxD, lpxA, lpxC